model_r8 (LabFisUFV/lista-GEM): Rhamnose catabolism
Organism: an organism or community that the file does not name
4 reactions and 8 genes.
The model file names no subsystems; reactions are grouped by the subsystem or pathway that their identifiers have in BiGG, VMH, KEGG or MetaCyc, so a group may be only a fragment of its pathway.

reaction | equation | compartment | EC | gene rule | PMID
NAD-utilising L-rhamnose-1-dehydrogenase | H2O + NAD + L-Rhamnose <-> H+ + NADH + L-rhamnonic acid-gamma-lactone | cytoplasm | 1.1.1.173 | ODQ75328.1 | -
L-rhamnono-gamma-lactonase | H2O + L-rhamnonic acid-gamma-lactone <-> H+ + L-rhamnonic acid | cytoplasm | 3.1.1.65 | ODQ73369.1 or ODQ75327.1 | -
L-rhamnonate dehydratase | L-rhamnonic acid <-> H2O + 3,6-dideoxy-L-erythro-hexulosonic acid | cytoplasm | 4.2.1.90 | ODQ73374.1 or ODQ75330.1 | -
3,6-dideoxy-L-erythro-hexulosonic acid aldolase | 3,6-dideoxy-L-erythro-hexulosonic acid <-> (S)-lactaldehyde + pyruvate | cytoplasm | 4.2.1.- | ODQ73368.1 or ODQ75258.1 or ODQ75326.1 | -

Genes: ODQ75328.1, ODQ73369.1, ODQ75327.1, ODQ73374.1, ODQ75330.1, ODQ73368.1, ODQ75258.1, ODQ75326.1